One subsystem of iCB925 (desmondlun/MOST), a genome-scale metabolic model of an organism or community that the file does not name: 7 reactions and 5 genes.

1. 4-Hydroxy-L-threonine synthase, EC 4.2.3, 4.2.3.1
   h2o + phthr → 4hthr + pi  (cytoplasm)
   Genes: Cbei_1293

2. Erythrose 4-phosphate dehydrogenase, EC 1.2.1.72
   e4p + h2o + nad ⇌ 4per + 2 h + nadh  (cytoplasm)
   Genes: Cbei_0597

3. Erythronate 4-phosphate (4per) dehydrogenase, EC 1.1.1.290
   4per + nad ⇌ h + nadh + ohpb  (cytoplasm)
   Genes: Cbei_4927

4. O-Phospho-4-hydroxy-L-threonine:2-oxoglutarate aminotransferase, EC 2.6.1.52
   akg + phthr ⇌ glu-L + ohpb  (cytoplasm)
   Genes: Cbei_0075

5. Pyridoxamine kinase, EC 2.7.1.35
   atp + pydam → adp + h + pyam5p  (cytoplasm)
   Genes: Cbei_1841

6. Pyridoxal kinase, EC 2.7.1.35
   atp + pydx → adp + h + pydx5p  (cytoplasm)
   Genes: Cbei_1841

7. Pyridoxine kinase, EC 2.7.1.35
   atp + pydxn → adp + h + pdx5p  (cytoplasm)
   Genes: Cbei_1841

Genes: Cbei_1293, Cbei_0597, Cbei_0075, Cbei_4927, Cbei_1841

Subsystem: Vitamin B6 metabolism